filtered-Reactions.tbl (DriesClose/Validation-PaRMMoSaHN): L-threonine degradation V
Organism: an organism or community that the file does not name
5 reactions and 5 genes.

1. L-serine ammonia-lyase, EC 4.3.1.19, 4.2.1.16
   L-Serine => Pyruvate + NH3  (cytosol)
   Genes: MAHDIM_04865 and MAHDIM_04870

2. L-threonine ammonia-lyase (2-oxobutanoate-forming), EC 4.3.1.19, 4.2.1.16
   L-Threonine => NH3 + 2-Oxobutyrate  (cytosol)
   Genes: MAHDIM_06910

3. 3-methyl-2-oxobutanoate:NAD+ oxidoreductase (CoA-mehtylpropanoylating), EC 1.2.1.25
   NAD + CoA + 3-Methyl-2-oxobutanoate => CO2 + NADH + Isobutyryl-CoA  (cytosol)
   Genes: MAHDIM_00660 and MAHDIM_00665

4. 4-methyl-2-oxopentanoate:NAD+ oxidoreductase (CoA-mehtylpropanoylating), EC 1.2.1.25
   NAD + CoA + 4MOP => CO2 + NADH + Isovaleryl-CoA  (cytosol)
   Genes: MAHDIM_00660 and MAHDIM_00665

5. (S)-3-methyl-2-oxopentanoate:NAD+ 2-oxidoreductase (CoA-methylbutanoylating), EC 1.2.1.25
   NAD + CoA + 3MOP => CO2 + NADH + 2-Methylbutyryl-CoA  (cytosol)
   Genes: MAHDIM_00660 and MAHDIM_00665